One subsystem of KBase model GCF_000092645.1, a genome-scale metabolic model of Thermobispora bispora DSM 43833: 13 reactions and 9 genes.
The model file names no subsystems; reactions are grouped by the subsystem or pathway that their identifiers have in BiGG, VMH, KEGG or MetaCyc, so a group may be only a fragment of its pathway.

- L-Glutamine + Chorismate <-> L-Glutamate + ADC in the cytosol. chorismate:L-glutamine aminotransferase (EC 2.6.1.85), encoded by TBIS_RS00305 or TBIS_RS08400 or TBIS_RS10405.
- ATP + L-Glutamate + Dihydropteroate -> ADP + Phosphate + H+ + Dihydrofolate in the cytosol. 7,8-dihydropteroate:L-glutamate ligase (ADP-forming) (EC 6.3.2.12, 6.3.2.17), encoded by TBIS_RS12250.
- ATP + L-Glutamate + Tetrahydrofolate -> ADP + Phosphate + H+ + THF-L-glutamate in the cytosol. Tetrahydrofolate:L-glutamate gamma-ligase (ADP-forming) (EC 6.3.2.17), encoded by TBIS_RS12250.
- ADC -> Pyruvate + H+ + ABEE in the cytosol. 4-amino-4-deoxychorismate pyruvate-lyase (EC 4.1.3.38), encoded by TBIS_RS10400.
- ABEE + 2-Amino-4-hydroxy-6-hydroxymethyl-7-8-dihydropteridinediphosphate -> PPi + H+ + Dihydropteroate in the cytosol. 2-amino-4-hydroxy-6-hydroxymethyl-7,8-dihydropteridine-diphosphate:4-aminobenzoate 2-amino-4-hydroxydihydropteridine-6-methenyltransferase (EC 2.5.1.15), encoded by TBIS_RS17160.
- ABEE + 6-hydroxymethyl dihydropterin <-> H2O + Dihydropteroate in the cytosol. 2-amino-4-hydroxy-6-hydroxymethyl-7,8-dihydropteridine:4-aminobenzoate 2-amino-4-hydroxydihydropteridine-6-methenyltransferase (EC 2.5.1.15), encoded by TBIS_RS17160.
- H2O + GTP -> Formamidopyrimidine nucleoside triphosphate in the cytosol. GTP 8,9-hydrolase (EC 3.5.4.16), encoded by TBIS_RS17165.
- H2O + Formamidopyrimidine nucleoside triphosphate <-> Formate + H+ + 2,5-Diaminopyrimidine nucleoside triphosphate in the cytosol. formamidopyrimidine nucleoside triphosphate amidohydrolase (EC 3.5.4.16), encoded by TBIS_RS17165.
- 2,5-Diaminopyrimidine nucleoside triphosphate <-> 2,5-Diamino-6-(5'-triphosphoryl-3',4'-trihydroxy-2'-oxopentyl)- amino-4-oxopyrimidine in the cytosol. 2,5-Diaminopyrimidine nucleoside triphosphate mutase (EC 3.5.4.16), encoded by TBIS_RS17165.
- 2,5-Diamino-6-(5'-triphosphoryl-3',4'-trihydroxy-2'-oxopentyl)- amino-4-oxopyrimidine -> H2O + 7,8-Dihydroneopterin 3'-triphosphate in the cytosol. 2-Amino-4-hydroxy-6-(erythro-1,2,3-trihydroxypropyl) dihydropteridine triphosphate hydrolase (EC 3.5.4.16), encoded by TBIS_RS17165.
- 3 H2O + 7,8-Dihydroneopterin 3'-triphosphate -> 3 Phosphate + 3 H+ + Dihydroneopterin in the cytosol. 2-Amino-4-hydroxy-6-(erythro-1,2,3-trihydroxypropyl) dihydropteridine triphosphate phosphohydrolase (alkaline optimum) (EC 3.1.3.1), no gene assigned.
- Dihydroneopterin <-> Glycolaldehyde + 6-hydroxymethyl dihydropterin in the cytosol. 2-amino-4-hydroxy-6-(D-erythro-1,2,3-trihydroxypropyl)-7,8-dihydropteridine glycolaldehyde-lyase (EC 4.1.2.25), encoded by TBIS_RS17150.
- ATP + 6-hydroxymethyl dihydropterin <-> AMP + H+ + 2-Amino-4-hydroxy-6-hydroxymethyl-7-8-dihydropteridinediphosphate in the cytosol. ATP:2-amino-4-hydroxy-6-hydroxymethyl-7,8-dihydropteridine 6'-pyrophosphotransferase (EC 2.7.6.3), encoded by TBIS_RS17145.

Genes: TBIS_RS17160, TBIS_RS17150, TBIS_RS17165, TBIS_RS17145, TBIS_RS10400, TBIS_RS00305, TBIS_RS08400, TBIS_RS10405, TBIS_RS12250

Subsystem: Folate biosynthesis